Lysine biosynthesis - Campylobacter jejuni subsp. jejuni IA3902
KEGG pathway cji00300
Organism: Campylobacter jejuni subsp. jejuni IA3902 (Prokaryotes > Bacteria > Campylobacterota > Campylobacter)
Derived from the reference map by orthology, which does not show that the pathway is active here.
Class: Metabolism > Amino acid metabolism

Lysine biosynthesis, succinyl-DAP pathway, aspartate => lysine (module M00016, complete in this genome)
Step 1: L-Aspartate => 4-Phospho-L-aspartate. ATP + L-Aspartate <=> ADP + 4-Phospho-L-aspartate (R00480, EC 2.7.2.4). Catalysed by aspartate kinase: lysC (CJSA_0550).
Step 2: 4-Phospho-L-aspartate => L-Aspartate 4-semialdehyde. L-Aspartate 4-semialdehyde + Orthophosphate + NADP+ <=> 4-Phospho-L-aspartate + NADPH + H+ (R02291, EC 1.2.1.11). Catalysed by aspartate-semialdehyde dehydrogenase: asd (CJSA_0966).
Step 3: L-Aspartate 4-semialdehyde => (2S,4S)-4-Hydroxy-2,3,4,5-tetrahydrodipicolinate. L-Aspartate 4-semialdehyde + Pyruvate <=> (2S,4S)-4-Hydroxy-2,3,4,5-tetrahydrodipicolinate + H2O (R10147, EC 4.3.3.7). Catalysed by 4-hydroxy-tetrahydrodipicolinate synthase: dapA (CJSA_0762).
Step 4: (2S,4S)-4-Hydroxy-2,3,4,5-tetrahydrodipicolinate => 2,3,4,5-Tetrahydrodipicolinate. 2,3,4,5-Tetrahydrodipicolinate + NAD+ + H2O <=> (2S,4S)-4-Hydroxy-2,3,4,5-tetrahydrodipicolinate + NADH + H+ (R04198, EC 1.17.1.8). Catalysed by 4-hydroxy-tetrahydrodipicolinate reductase: dapB (CJSA_0187). Alternatively: 2,3,4,5-Tetrahydrodipicolinate + NADP+ + H2O <=> (2S,4S)-4-Hydroxy-2,3,4,5-tetrahydrodipicolinate + NADPH + H+ (R04199, EC 1.17.1.8). Catalysed by 4-hydroxy-tetrahydrodipicolinate reductase: dapB.
Step 5: 2,3,4,5-Tetrahydrodipicolinate => N-Succinyl-2-L-amino-6-oxoheptanedioate. Succinyl-CoA + 2,3,4,5-Tetrahydrodipicolinate + H2O <=> CoA + N-Succinyl-2-L-amino-6-oxoheptanedioate (R04365, EC 2.3.1.117). Catalysed by 2,3,4,5-tetrahydropyridine-2,6-dicarboxylate N-succinyltransferase: dapD (CJSA_1517).
Step 6: N-Succinyl-2-L-amino-6-oxoheptanedioate <=> N-Succinyl-LL-2,6-diaminoheptanedioate. N-Succinyl-LL-2,6-diaminoheptanedioate + 2-Oxoglutarate <=> N-Succinyl-2-L-amino-6-oxoheptanedioate + L-Glutamate (R04475, EC 2.6.1.17). Catalysed by acetylornithine/N-succinyldiaminopimelate aminotransferase: argD (CJSA_0204).
Step 7: N-Succinyl-LL-2,6-diaminoheptanedioate => LL-2,6-Diaminoheptanedioate. N-Succinyl-LL-2,6-diaminoheptanedioate + H2O <=> Succinate + LL-2,6-Diaminoheptanedioate (R02734, EC 3.5.1.18). Catalysed by succinyl-diaminopimelate desuccinylase: dapE (CJSA_0991).
Step 8: LL-2,6-Diaminoheptanedioate <=> meso-2,6-Diaminoheptanedioate (R02735, EC 5.1.1.7). Catalysed by diaminopimelate epimerase: dapF (CJSA_1447).
Step 9: meso-2,6-Diaminoheptanedioate => L-Lysine. meso-2,6-Diaminoheptanedioate <=> L-Lysine + CO2 (R00451, EC 4.1.1.20). Catalysed by diaminopimelate decarboxylase: lysA (CJSA_0288).

Further reactions
meso-2,6-Diaminoheptanedioate => UDP-N-acetylmuramoyl-L-alanyl-gamma-D-glutamyl-meso-2,6-diaminopimelate. ATP + UDP-N-acetylmuramoyl-L-alanyl-D-glutamate + meso-2,6-Diaminoheptanedioate <=> ADP + Orthophosphate + UDP-N-acetylmuramoyl-L-alanyl-gamma-D-glutamyl-meso-2,6-diaminopimelate (R02788, EC 6.3.2.13). Catalysed by UDP-N-acetylmuramoyl-L-alanyl-D-glutamate--2,6-diaminopimelate ligase: murE (CJSA_1553).
UDP-N-acetylmuramoyl-L-alanyl-gamma-D-glutamyl-meso-2,6-diaminopimelate => UDP-N-acetylmuramoyl-L-alanyl-D-glutamyl-6-carboxy-L-lysyl-D-alanyl-D-alanine. ATP + UDP-N-acetylmuramoyl-L-alanyl-gamma-D-glutamyl-meso-2,6-diaminopimelate + D-Alanyl-D-alanine <=> ADP + Orthophosphate + UDP-N-acetylmuramoyl-L-alanyl-D-glutamyl-6-carboxy-L-lysyl-D-alanyl-D-alanine (R04617, EC 6.3.2.10). Catalysed by UDP-N-acetylmuramoyl-tripeptide--D-alanyl-D-alanine ligase: murF (CJSA_0751).
L-Homoserine <=> L-Aspartate 4-semialdehyde. L-Homoserine + NAD+ <=> L-Aspartate 4-semialdehyde + NADH + H+ (R01773, EC 1.1.1.3). Catalysed by homoserine dehydrogenase: hom (CJSA_0140).
L-Homoserine <=> L-Aspartate 4-semialdehyde. L-Homoserine + NADP+ <=> L-Aspartate 4-semialdehyde + NADPH + H+ (R01775, EC 1.1.1.3). Catalysed by homoserine dehydrogenase: hom.

Modules complete in this genome
Lysine biosynthesis, succinyl-DAP pathway, aspartate => lysine (M00016)
